Generic genome-scale metabolic model of Homo sapiens (QuantitativeBiology/ai-hackathon-humangem): Drug metabolism (part 3 of 3)
Organism: Homo sapiens
572 reactions and 54 genes.

reaction | equation | compartment | EC | gene rule | PMID
efflux of cyclosporine-sulphate into hepatic vein | cyclosporine-sulphate [cytosol] ⇌ cyclosporine-sulphate [extracellular] | several | - | - | 8361996, 8595701, 3276417, 1788988
sulphation of thiomethyl-acetaminophen conjugate in hepatocytes | PAPS + thiomethyl-conjugate-acetaminophen → H+ + PAP + sulphate-conjugate of thiomethyl-acetaminophen | cytosol | - | - | 1026559
efflux of sulphate-thiomethyl-acetaminophen conjugate into hepatic vein | ATP [cytosol] + H2O [cytosol] + sulphate-conjugate of thiomethyl-acetaminophen [cytosol] → ADP [cytosol] + H+ [cytosol] + Pi [cytosol] + sulphate-conjugate of thiomethyl-acetaminophen [extracellular] | several | - | - | 1026559, 11215692
sulphation of thiomethyl-sulphoxide-conjugate of acetaminophen in hepatocytes | PAPS + thiomethyl-sulphoxide-conjugate-acetaminophen → H+ + PAP + thiomethyl-sulphoxide-acetaminophen-sulphate | cytosol | - | - | 1026559
efflux of thiomethyl-sulphoxide-acetaminophen-sulphate into hepatic vein | ATP [cytosol] + H2O [cytosol] + thiomethyl-sulphoxide-acetaminophen-sulphate [cytosol] → ADP [cytosol] + H+ [cytosol] + Pi [cytosol] + thiomethyl-sulphoxide-acetaminophen-sulphate [extracellular] | several | - | - | 1026559, 11215692
oxidation of tacrolimus in hepatocytes | H+ + NADPH + O2 + Tacrolimus → 12-HT or M-VI, 12-hydroxy tacrolimus + H2O + NADP+ | endoplasmic reticulum | 1.14.13.-, 1.14.14.1 | CYP3A5 or CYP3A4 | 16501005, 12190331, 7536652, 1382896, 17965516
12HTACRitr | 12-HT or M-VI, 12-hydroxy tacrolimus [endoplasmic reticulum] ⇌ 12-HT or M-VI, 12-hydroxy tacrolimus [cytosol] | several | - | - | -
efflux of 12-hydroxy tacrolimus into intestinal lumen by ABC transporter | ATP [cytosol] + 12-HT or M-VI, 12-hydroxy tacrolimus [cytosol] + H2O [cytosol] → ADP [cytosol] + 12-HT or M-VI, 12-hydroxy tacrolimus [extracellular] + H+ [cytosol] + Pi [cytosol] | several | - | - | 12190331
exit of 12-hydroxy tacrolimus into portal blood | 12-HT or M-VI, 12-hydroxy tacrolimus [cytosol] ⇌ 12-HT or M-VI, 12-hydroxy tacrolimus [extracellular] | several | - | - | 12676880, 8732283, 12676880
13-O-desmethyl tacrolimus,... to 13,31-O-Didesmethyl-tacrolimus conversion | 13-O-desmethyl tacrolimus, 13-DMT or M-I + H+ + SAH → 13,31-O-Didesmethyl-tacrolimus + SAM | endoplasmic reticulum | - | - | 12190331, 7536652, 17965516
13HTACRitr | 13,31-O-Didesmethyl-tacrolimus [endoplasmic reticulum] ⇌ 13,31-O-Didesmethyl-tacrolimus [cytosol] | several | - | - | -
efflux of 13,31-O-Didesmethyl-tacrolimus into bile | ATP [cytosol] + 13,31-O-Didesmethyl-tacrolimus [cytosol] + H2O [cytosol] → ADP [cytosol] + 13,31-O-Didesmethyl-tacrolimus [extracellular] + H+ [cytosol] + Pi [cytosol] | several | - | - | 10348790, 17965516, 12190331, 7534100
exit of 13,31-O-Didesmethyl-tacrolimus into hepatic vein | 13,31-O-Didesmethyl-tacrolimus [cytosol] → 13,31-O-Didesmethyl-tacrolimus [extracellular] | several | - | - | 10348790, 17965516, 12190331, 7534100
SAH to 13,31-O-Didesmethyl-tacrolimus conversion | H+ + SAH + 31-DMT or M-II, 31-O-desmethyl tacrolimus → 13,31-O-Didesmethyl-tacrolimus + SAM | endoplasmic reticulum | - | - | 12190331, 7536652, 17965516
demthylation of tacrolimus to 13-O-desmethyl tacrolimus in hepatocytes | H+ + SAH + Tacrolimus → 13-O-desmethyl tacrolimus, 13-DMT or M-I + SAM | endoplasmic reticulum | - | - | 16501005, 12190331, 7536652, 1382896
13-O-desmethyl tacrolimus to 13,15-O-didesmethyl tacrolimus conversion | 13-O-desmethyl tacrolimus, 13-DMT or M-I + H+ + SAH → 13,15-O-didesmethyl tacrolimus + SAM | endoplasmic reticulum | - | - | 16501005, 12190331, 7536652, 1382896
1513TACRitr | 13,15-O-didesmethyl tacrolimus [endoplasmic reticulum] ⇌ 13,15-O-didesmethyl tacrolimus [cytosol] | several | - | - | -
13,15-O-didesmethyl tacrolimus phosphorylation | ATP [cytosol] + 13,15-O-didesmethyl tacrolimus [cytosol] + H2O [cytosol] → ADP [cytosol] + 13,15-O-didesmethyl tacrolimus [extracellular] + H+ [cytosol] + Pi [cytosol] | several | - | - | 12190331
exit of 13,15-O-didesmethyl tacrolimus into portal blood | 13,15-O-didesmethyl tacrolimus [cytosol] ⇌ 13,15-O-didesmethyl tacrolimus [extracellular] | several | - | - | 12676880, 8732283, 12676880
13DMTitr | 13-O-desmethyl tacrolimus, 13-DMT or M-I [endoplasmic reticulum] ⇌ 13-O-desmethyl tacrolimus, 13-DMT or M-I [cytosol] | several | - | - | -
efflux of 13-O-desmethyl tacrolimus into intestinal lumen by ABC transporter | ATP [cytosol] + 13-O-desmethyl tacrolimus, 13-DMT or M-I [cytosol] + H2O [cytosol] → ADP [cytosol] + 13-O-desmethyl tacrolimus, 13-DMT or M-I [extracellular] + H+ [cytosol] + Pi [cytosol] | several | - | - | 12190331
exit of 13-O-desmethyl tacrolimus into portal blood | 13-O-desmethyl tacrolimus, 13-DMT or M-I [cytosol] ⇌ 13-O-desmethyl tacrolimus, 13-DMT or M-I [extracellular] | several | - | - | 12676880, 8732283, 12676880
oxidation of 4-OH-midazolam to 1,4-Dihydroxy-midazolam in hepatocytes | H+ + NADPH + O2 + 4-OH-midazolam → 1,4-Dihydroxy-midazolam + H2O + NADP+ | endoplasmic reticulum | 1.14.13.-, 1.14.14.1 | CYP3A5 or CYP3A4 | 8689807, 3196361, 8185679, 18256203, 17635335
14HMDZitr | 1,4-Dihydroxy-midazolam [endoplasmic reticulum] ⇌ 1,4-Dihydroxy-midazolam [cytosol] | several | - | - | -
efflux of 1,4-Dihydroxy-midazolam into hepatic vein | 1,4-Dihydroxy-midazolam [cytosol] ⇌ 1,4-Dihydroxy-midazolam [extracellular] | several | - | - | 18256203, 7199324
oxidation of 1-OH-midazolam to 1,4-Dihydroxy-midazolam in hepatocytes | 1'-OH-midazolam + H+ + NADPH + O2 → 1,4-Dihydroxy-midazolam + H2O + NADP+ | endoplasmic reticulum | 1.14.13.-, 1.14.14.1 | CYP3A5 or CYP3A4 | 8689807, 3196361, 8185679, 18256203, 17635335
15-DMT or M-III to 13,15-O-didesmethyl tacrolimus conversion | 15-DMT or M-III, 15-O-desmethyl tacrolimus + H+ + SAH → 13,15-O-didesmethyl tacrolimus + SAM | endoplasmic reticulum | - | - | 12190331, 7536652, 17965516
15-DMT or M-III,... to 15,31-O-Didesmethyl-tacrolimus conversion | 15-DMT or M-III, 15-O-desmethyl tacrolimus + H+ + SAH → 15,31-O-Didesmethyl-tacrolimus + SAM | endoplasmic reticulum | - | - | 12190331, 7536652, 17965516
1531TACRitr | 15,31-O-Didesmethyl-tacrolimus [endoplasmic reticulum] ⇌ 15,31-O-Didesmethyl-tacrolimus [cytosol] | several | - | - | -
efflux of 15, 31-O-Didesmethyl-tacrolimus into bile | ATP [cytosol] + 15,31-O-Didesmethyl-tacrolimus [cytosol] + H2O [cytosol] → ADP [cytosol] + 15,31-O-Didesmethyl-tacrolimus [extracellular] + H+ [cytosol] + Pi [cytosol] | several | - | - | 10348790, 17965516, 12190331, 7534100
exit of 15, 31-O-Didesmethyl-tacrolimus into hepatic vein | 15,31-O-Didesmethyl-tacrolimus [cytosol] → 15,31-O-Didesmethyl-tacrolimus [extracellular] | several | - | - | 10348790, 17965516, 12190331, 7534100
SAH to 15,31-O-Didesmethyl-tacrolimus conversion | H+ + SAH + 31-DMT or M-II, 31-O-desmethyl tacrolimus → 15,31-O-Didesmethyl-tacrolimus + SAM | endoplasmic reticulum | - | - | 12190331, 7536652, 17965516
demethylation of tacrolimus to 15-O-desmethyl tacrolimus in hepatocytes | H+ + SAH + Tacrolimus → 15-DMT or M-III, 15-O-desmethyl tacrolimus + SAM | endoplasmic reticulum | - | - | 16501005, 12190331, 7536652, 1382896
15DMTitr | 15-DMT or M-III, 15-O-desmethyl tacrolimus [endoplasmic reticulum] ⇌ 15-DMT or M-III, 15-O-desmethyl tacrolimus [cytosol] | several | - | - | -
efflux of 15-O-desmethyl tacrolimus into intestinal lumen by ABC transporter | ATP [cytosol] + 15-DMT or M-III, 15-O-desmethyl tacrolimus [cytosol] + H2O [cytosol] → ADP [cytosol] + 15-DMT or M-III, 15-O-desmethyl tacrolimus [extracellular] + H+ [cytosol] + Pi [cytosol] | several | - | - | 12190331
exit of 15-O-desmethyl tacrolimus into portal blood | 15-DMT or M-III, 15-O-desmethyl tacrolimus [cytosol] ⇌ 15-DMT or M-III, 15-O-desmethyl tacrolimus [extracellular] | several | - | - | 12676880, 8732283, 12676880
glucuronidation of 1-OH-midazolam in enterocytes | 1'-OH-midazolam + UDP-glucuronate → 1'-OH-midazolam-glucuronide + H+ + UDP | endoplasmic reticulum | 2.4.1.17 | UGT2B4 or UGT2B7 or UGT1A4 | 17998299
oxidation of midazolam to 1-OH-midazolam in hepatocytes | H+ + NADPH + O2 + Midazolam → 1'-OH-midazolam + H2O + NADP+ | endoplasmic reticulum | 1.14.13.-, 1.14.14.1 | CYP3A5 or CYP3A4 | 8689807, 3196361, 8185679, 18256203, 17635335
1OHMDZitr | 1'-OH-midazolam [endoplasmic reticulum] ⇌ 1'-OH-midazolam [cytosol] | several | - | - | -
efflux of 1-OH-midazolam into portal blood | 1'-OH-midazolam [cytosol] ⇌ 1'-OH-midazolam [extracellular] | several | - | - | 17498391
demethylation of tacrolimus to 31-O-desmethyl tacrolimus in hepatocytes | H+ + SAH + Tacrolimus → SAM + 31-DMT or M-II, 31-O-desmethyl tacrolimus | endoplasmic reticulum | - | - | 16501005, 12190331, 7536652, 1382896
31DMTitr | 31-DMT or M-II, 31-O-desmethyl tacrolimus [endoplasmic reticulum] ⇌ 31-DMT or M-II, 31-O-desmethyl tacrolimus [cytosol] | several | - | - | -
efflux of 31-O-desmethyl tacrolimus into intestinal lumen by ABC transporter | ATP [cytosol] + H2O [cytosol] + 31-DMT or M-II, 31-O-desmethyl tacrolimus [cytosol] → ADP [cytosol] + H+ [cytosol] + Pi [cytosol] + 31-DMT or M-II, 31-O-desmethyl tacrolimus [extracellular] | several | - | - | 12190331
exit of 31-O-desmethyl tacrolimus into portal blood | 31-DMT or M-II, 31-O-desmethyl tacrolimus [cytosol] ⇌ 31-DMT or M-II, 31-O-desmethyl tacrolimus [extracellular] | several | - | - | 12676880, 8732283, 12676880
conversion of 3-hydroxy-lovastatin lactone to acid form | H2O + 3''-hydroxy-lovastatin lactone form → H+ + 3''-hydroxy-lovastatin acid form | cytosol | 3.1.1.2 | PON3 | 1929403
release of 3-hydroxy-lovastatin acid form into bile | ATP [cytosol] + H2O [cytosol] + 3''-hydroxy-lovastatin acid form [cytosol] → ADP [cytosol] + H+ [cytosol] + Pi [cytosol] + 3''-hydroxy-lovastatin acid form [extracellular] | several | - | - | 1929403
oxidation of acetaminophen to 3-OH-acetaminophen in hepatocytes | H+ + NADPH + O2 + acetaminophen/paracetamol → H2O + NADP+ + 3-hydroxy-acetaminophen | endoplasmic reticulum | 1.14.13.- | CYP2E1 or CYP2A6 | 27147854, 11095574
excretion of 4-beta-OH-gliclazide into bile | ATP [cytosol] + H2O [cytosol] + 4-beta-OH-gliclazide [cytosol] → ADP [cytosol] + H+ [cytosol] + Pi [cytosol] + 4-beta-OH-gliclazide [extracellular] | several | - | - | 1794262
excretion of 4-beta-OH-gliclazide into hepatic vein | 4-beta-OH-gliclazide [cytosol] ⇌ 4-beta-OH-gliclazide [extracellular] | several | - | - | 8825191
oxidation of gliclazide to 4-beta-OH-gliclazide in hepatocytes | H+ + NADPH + O2 + Gliclazide → H2O + NADP+ + 4-beta-OH-gliclazide | endoplasmic reticulum | - | - | 18204476, 1794262, 17517049, 8825191, 3984386
4BHGLZitr | 4-beta-OH-gliclazide [endoplasmic reticulum] ⇌ 4-beta-OH-gliclazide [cytosol] | several | - | - | -
efflux of 4-OH-midazolam-glucuronide into hepatic vein | 4-OH-midazolam-glucuronide [cytosol] ⇌ 4-OH-midazolam-glucuronide [extracellular] | several | - | - | 18256203, 7199324
glucuronidation of 4-OH-midazolam in enterocytes | UDP-glucuronate + 4-OH-midazolam → H+ + UDP + 4-OH-midazolam-glucuronide | endoplasmic reticulum | 2.4.1.17 | UGT2B4 or UGT2B7 or UGT1A4 | 8689807, 3196361, 8185679, 18256203, 17998299
4HMDGLUCitr | 4-OH-midazolam-glucuronide [endoplasmic reticulum] ⇌ 4-OH-midazolam-glucuronide [cytosol] | several | - | - | -
oxidation of midazolam to 4-OH-midazolam in hepatocytes | H+ + NADPH + O2 + Midazolam → H2O + NADP+ + 4-OH-midazolam | endoplasmic reticulum | 1.14.13.-, 1.14.14.1 | CYP3A5 or CYP3A4 | 8689807, 3196361, 8185679, 18256203, 17635335
4OHMDZitr | 4-OH-midazolam [endoplasmic reticulum] ⇌ 4-OH-midazolam [cytosol] | several | - | - | -
efflux of 4-OH-midazolam into hepatic vein | 4-OH-midazolam [cytosol] ⇌ 4-OH-midazolam [extracellular] | several | - | - | 18256203, 7199324
excretion of 6-alpha-OH-gliclazide into bile | ATP [cytosol] + H2O [cytosol] + 6-alpha-OH-gliclazide [cytosol] → ADP [cytosol] + H+ [cytosol] + Pi [cytosol] + 6-alpha-OH-gliclazide [extracellular] | several | - | - | 1794262
excretion of 6-alpha-OH-gliclazide into hepatic vein | 6-alpha-OH-gliclazide [cytosol] ⇌ 6-alpha-OH-gliclazide [extracellular] | several | - | - | 8825191
oxidation of gliclazide to 6-alpha-OH-gliclazide in hepatocytes | H+ + NADPH + O2 + Gliclazide → H2O + NADP+ + 6-alpha-OH-gliclazide | endoplasmic reticulum | - | - | 18204476, 1794262, 17517049, 8825191, 3984386
6AHGLZitr | 6-alpha-OH-gliclazide [endoplasmic reticulum] ⇌ 6-alpha-OH-gliclazide [cytosol] | several | - | - | -
excretion of 6-beta-OH-gliclazide into bile | ATP [cytosol] + H2O [cytosol] + 6-beta-OH-gliclazide [cytosol] → ADP [cytosol] + H+ [cytosol] + Pi [cytosol] + 6-beta-OH-gliclazide [extracellular] | several | - | - | 1794262
excretion of 6-beta-OH-gliclazide into hepatic vein | 6-beta-OH-gliclazide [cytosol] ⇌ 6-beta-OH-gliclazide [extracellular] | several | - | - | 8825191
excretion of 6-beta-OH-gliclazide-glucuronide into bile | ATP [cytosol] + H2O [cytosol] + 6-beta-OH-gliclazide-glucuronide [cytosol] → ADP [cytosol] + H+ [cytosol] + Pi [cytosol] + 6-beta-OH-gliclazide-glucuronide [extracellular] | several | - | - | 1794262
excretion of 6-beta-OH-gliclazide-glucuronide into hepatic vein | 6-beta-OH-gliclazide-glucuronide [cytosol] ⇌ 6-beta-OH-gliclazide-glucuronide [extracellular] | several | - | - | 8825191
glucuronidation of 6-beta-OH-gliclazide-glucuronide in hepatocytes | UDP-glucuronate + 6-beta-OH-gliclazide → H+ + UDP + 6-beta-OH-gliclazide-glucuronide | endoplasmic reticulum | - | - | 3984386
6BHGLZGLCitr | 6-beta-OH-gliclazide-glucuronide [endoplasmic reticulum] ⇌ 6-beta-OH-gliclazide-glucuronide [cytosol] | several | - | - | -
oxidation of gliclazide to 6-beta-OH-gliclazide in hepatocytes | H+ + NADPH + O2 + Gliclazide → H2O + NADP+ + 6-beta-OH-gliclazide | endoplasmic reticulum | 1.14.13.-, 1.14.14.1 | CYP2D6 or CYP2C9 or CYP2C8 or CYP2C19 | 18204476, 1794262, 17517049, 8825191, 3984386
6BHGLZitr | 6-beta-OH-gliclazide [endoplasmic reticulum] ⇌ 6-beta-OH-gliclazide [cytosol] | several | - | - | -
excretion of 7-alpha-OH-gliclazide into bile | ATP [cytosol] + H2O [cytosol] + 7-alpha-OH-gliclazide [cytosol] → ADP [cytosol] + H+ [cytosol] + Pi [cytosol] + 7-alpha-OH-gliclazide [extracellular] | several | - | - | 1794262
excretion of 7-alpha-OH-gliclazide into hepatic vein | 7-alpha-OH-gliclazide [cytosol] ⇌ 7-alpha-OH-gliclazide [extracellular] | several | - | - | 8825191
oxidation of gliclazide to 7-alpha-OH-gliclazide in hepatocytes | H+ + NADPH + O2 + Gliclazide → H2O + NADP+ + 7-alpha-OH-gliclazide | endoplasmic reticulum | - | - | 18204476, 1794262, 17517049, 8825191, 3984386
7AHGLZitr | 7-alpha-OH-gliclazide [endoplasmic reticulum] ⇌ 7-alpha-OH-gliclazide [cytosol] | several | - | - | -
excretion of 7-beta-OH-gliclazide into bile | ATP [cytosol] + H2O [cytosol] + 7-beta-OH-gliclazide [cytosol] → ADP [cytosol] + H+ [cytosol] + Pi [cytosol] + 7-beta-OH-gliclazide [extracellular] | several | - | - | 1794262
excretion of 7-beta-OH-gliclazide into hepatic vein | 7-beta-OH-gliclazide [cytosol] ⇌ 7-beta-OH-gliclazide [extracellular] | several | - | - | 8825191
excretion of 7-beta-OH-gliclazide-glucuronide into bile | ATP [cytosol] + H2O [cytosol] + 7-beta-OH-gliclazide-glucuronide [cytosol] → ADP [cytosol] + H+ [cytosol] + Pi [cytosol] + 7-beta-OH-gliclazide-glucuronide [extracellular] | several | - | - | 1794262
excretion of 7-beta-OH-gliclazide-glucuronide into hepatic vein | 7-beta-OH-gliclazide-glucuronide [cytosol] ⇌ 7-beta-OH-gliclazide-glucuronide [extracellular] | several | - | - | 8825191
glucuronidation of 7-beta-OH-gliclazide-glucuronide in hepatocytes | UDP-glucuronate + 7-beta-OH-gliclazide → H+ + UDP + 7-beta-OH-gliclazide-glucuronide | endoplasmic reticulum | - | - | 3984386
7BHGLZGLCitr | 7-beta-OH-gliclazide-glucuronide [endoplasmic reticulum] ⇌ 7-beta-OH-gliclazide-glucuronide [cytosol] | several | - | - | -
oxidation of gliclazide to 7-beta-OH-gliclazide in hepatocytes | H+ + NADPH + O2 + Gliclazide → H2O + NADP+ + 7-beta-OH-gliclazide | endoplasmic reticulum | 1.14.13.-, 1.14.14.1 | CYP2C9 or CYP2C8 or CYP2C19 | 18204476, 1794262, 17517049, 8825191, 3984386
7BHGLZitr | 7-beta-OH-gliclazide [endoplasmic reticulum] ⇌ 7-beta-OH-gliclazide [cytosol] | several | - | - | -
efflux of acetaminophen by P-gp from the enterocytes into lumen | ATP [cytosol] + H2O [cytosol] + acetaminophen/paracetamol [cytosol] → ADP [cytosol] + H+ [cytosol] + Pi [cytosol] + acetaminophen/paracetamol [extracellular] | several | 7.6.2.2 | ABCB1 | 16930294, 20955690
uptake of acetaminophen by enterocytes | acetaminophen/paracetamol [extracellular] ⇌ acetaminophen/paracetamol [cytosol] | several | - | - | 8165189, 34689
ACMPitr | acetaminophen/paracetamol [cytosol] ⇌ acetaminophen/paracetamol [endoplasmic reticulum] | several | - | - | -
glucuronidation of acetaminophen in hepatocytes | UDP-glucuronate + acetaminophen/paracetamol → H+ + UDP + Acetaminophen glucuronide | endoplasmic reticulum | 2.4.1.17 | UGT1A6 or UGT1A9 or UGT1A1 | 11714888, 11215692
ACMPGLUitr | Acetaminophen glucuronide [endoplasmic reticulum] ⇌ Acetaminophen glucuronide [cytosol] | several | - | - | -
efflux of acetaminophen-glucuronide-conjugate from enterocytes into portal blood | ATP [cytosol] + H2O [cytosol] + Acetaminophen glucuronide [cytosol] → ADP [cytosol] + H+ [cytosol] + Pi [cytosol] + Acetaminophen glucuronide [extracellular] | several | - | ABCC3 | -
uptake of acetaminophen-glucuronide-conjugate by the hepatocytes | ATP [cytosol] + H2O [cytosol] + Acetaminophen glucuronide [extracellular] → ADP [cytosol] + H+ [cytosol] + Pi [cytosol] + Acetaminophen glucuronide [cytosol] | several | - | ABCC3 | -
NAPQIhr | H+ + NADPH + O2 + acetaminophen/paracetamol → 2 H2O + NADP+ + NAPQI | endoplasmic reticulum | - | - | -
TMACMPhr | 5 H+ + 6 NADPH + O2 + PAPS + SAM + NAPQI → 5 H2O + 6 NADP+ + PAP + SAH + thiomethyl-conjugate-acetaminophen | endoplasmic reticulum | - | - | -
glucuronidation of thiomethyl-acetaminophen conjugate in hepatocytes | UDP-glucuronate + thiomethyl-conjugate-acetaminophen → H+ + UDP + glucuronide-thiomethyl-acetaminophen conjugate | endoplasmic reticulum | - | - | 1026559
formation of thiomethyl-sulphoxide-conjugate of acetaminophen in hepatocytes | H+ + NADPH + O2 + thiomethyl-conjugate-acetaminophen → H2O + NADP+ + thiomethyl-sulphoxide-conjugate-acetaminophen | endoplasmic reticulum | - | - | 11215692
glucuronidation of thiomethyl-sulphoxide-conjugate of acetaminophen in hepatocytes | UDP-glucuronate + thiomethyl-sulphoxide-conjugate-acetaminophen → H+ + UDP + thiomethyl-sulphoxide-acetaminophen-glucuronide | endoplasmic reticulum | - | - | 1026559
THSACMPitr | thiomethyl-sulphoxide-conjugate-acetaminophen [endoplasmic reticulum] ⇌ thiomethyl-sulphoxide-conjugate-acetaminophen [cytosol] | several | - | - | -
TMACMPitr | thiomethyl-conjugate-acetaminophen [endoplasmic reticulum] ⇌ thiomethyl-conjugate-acetaminophen [cytosol] | several | - | - | -
uptake of acetaminophen by the hepatocytes | ATP [cytosol] + H2O [cytosol] + acetaminophen/paracetamol [extracellular] → ADP [cytosol] + H+ [cytosol] + Pi [cytosol] + acetaminophen/paracetamol [cytosol] | several | - | ABCC3 | -
uptake of acetaminophen-glutathione-conjugate into the enterocytes | acetaminophen-glutathione-conjugate [extracellular] ⇌ acetaminophen-glutathione-conjugate [cytosol] | several | - | - | 533560
efflux of acetaminophen-glutathione-conjugate from enterocytes into portal blood | ATP [cytosol] + H2O [cytosol] + acetaminophen-glutathione-conjugate [cytosol] → ADP [cytosol] + H+ [cytosol] + Pi [cytosol] + acetaminophen-glutathione-conjugate [extracellular] | several | - | ABCC3 | -
uptake of acetaminophen-glutathione-conjugate by the hepatocytes | ATP [cytosol] + H2O [cytosol] + acetaminophen-glutathione-conjugate [extracellular] → ADP [cytosol] + H+ [cytosol] + Pi [cytosol] + acetaminophen-glutathione-conjugate [cytosol] | several | - | ABCC3 | -
ACMPGLUTitr | acetaminophen-glutathione-conjugate [cytosol] ⇌ acetaminophen-glutathione-conjugate [endoplasmic reticulum] | several | - | - | -
ACMPGLUTTRsc | 2 H2O + acetaminophen-glutathione-conjugate → glutamate + glycine + cysteine-conjugate-acetaminophen | endoplasmic reticulum | - | - | -
GLYitr | glycine [endoplasmic reticulum] ⇌ glycine [cytosol] | several | - | - | -
CYSACMPitr | cysteine-conjugate-acetaminophen [endoplasmic reticulum] ⇌ cysteine-conjugate-acetaminophen [cytosol] | several | - | - | -
acetylation of cysteine-conjugate-acetaminophen in hepatocytes | acetyl-CoA + cysteine-conjugate-acetaminophen → CoA + H+ + acetaminophen-mercapturate-conjugate/N-acetyl-cysteine-acetaminophen | cytosol | - | - | 11215692
ATP binding cassette subfamily C | ATP [cytosol] + H2O [cytosol] + acetaminophen-mercapturate-conjugate/N-acetyl-cysteine-acetaminophen [cytosol] → ADP [cytosol] + H+ [cytosol] + Pi [cytosol] + acetaminophen-mercapturate-conjugate/N-acetyl-cysteine-acetaminophen [extracellular] | several | - | ABCC3 | -
uptake of acetaminophen-mercapturate-conjugate by the hepatocytes | ATP [cytosol] + H2O [cytosol] + acetaminophen-mercapturate-conjugate/N-acetyl-cysteine-acetaminophen [extracellular] → ADP [cytosol] + H+ [cytosol] + Pi [cytosol] + acetaminophen-mercapturate-conjugate/N-acetyl-cysteine-acetaminophen [cytosol] | several | - | ABCC3 | -
efflux of cysteine-conjugate-acetaminophen into hepatic vein | ATP [cytosol] + H2O [cytosol] + cysteine-conjugate-acetaminophen [cytosol] → ADP [cytosol] + H+ [cytosol] + Pi [cytosol] + cysteine-conjugate-acetaminophen [extracellular] | several | - | - | 1026559, 11215692
alternative pathway for formation of AM19 from AM1 in hepatocytes | H+ + NADPH + O2 + AM1 (cyclosporine) → H2O + NADP+ + AM19 (cyclosporine) | endoplasmic reticulum | 1.14.13.-, 1.14.14.1 | CYP3A5 or CYP3A4 | 8595701
AM19CSitr | AM19 (cyclosporine) [endoplasmic reticulum] ⇌ AM19 (cyclosporine) [cytosol] | several | - | - | -
efflux of AM19-cyclosporine into bile | ATP [cytosol] + H2O [cytosol] + AM19 (cyclosporine) [cytosol] → ADP [cytosol] + H+ [cytosol] + Pi [cytosol] + AM19 (cyclosporine) [extracellular] | several | - | - | 8361996, 8595701, 3276417, 1788988
efflux of AM19-cyclosporine into hepatic vein | AM19 (cyclosporine) [cytosol] ⇌ AM19 (cyclosporine) [extracellular] | several | - | - | 8361996, 8595701, 3276417, 1788988
oxidation of AM9 to AM19 (cyclosporine) in hepatocytes | H+ + NADPH + O2 + AM9 (cyclosporine) → H2O + NADP+ + AM19 (cyclosporine) | endoplasmic reticulum | - | - | 8361996, 2568911, 10503812
demethylation of AM1A to AM1A4N in hepatocytes | H+ + SAH + AM1A (cyclosporine) → SAM + AM1A4N (cyclosporine) | cytosol | - | - | 8361996, 2568911, 10503812
efflux of AM1A4N-cyclosporine into bile | ATP [cytosol] + H2O [cytosol] + AM1A4N (cyclosporine) [cytosol] → ADP [cytosol] + H+ [cytosol] + Pi [cytosol] + AM1A4N (cyclosporine) [extracellular] | several | - | - | 1788988, 8361996, 8595701, 3276417
oxidation of AM1c to AM1Ac in hepatocytes (alternative mechanism) | O2 + AM1c (cyclosporine) → H+ + H2O + AM1Ac (cyclosporine) | endoplasmic reticulum | - | - | 8595701, 8361996
formation of AM1A-cyclosporine in hepatocytes | NADPH + O2 + AM1AL (cyclosporine) → H2O + NADP+ + AM1A (cyclosporine) | endoplasmic reticulum | - | - | 8361996, 2568911, 10503812
AM1ACSitr | AM1A (cyclosporine) [endoplasmic reticulum] ⇌ AM1A (cyclosporine) [cytosol] | several | - | - | -
efflux of AM1A-cyclosporine into bile | ATP [cytosol] + H2O [cytosol] + AM1A (cyclosporine) [cytosol] → ADP [cytosol] + H+ [cytosol] + Pi [cytosol] + AM1A (cyclosporine) [extracellular] | several | - | - | 8361996, 8595701, 3276417, 1788988
efflux of AM1A (cyclosporine) into portal blood | AM1A (cyclosporine) [cytosol] ⇌ AM1A (cyclosporine) [extracellular] | several | - | - | 8849485, 1389941, 8361996, 8595701
formation of AM1AL-cyclosporine in hepatocytes | NADP+ + AM1 (cyclosporine) → H+ + NADPH + AM1AL (cyclosporine) | cytosol | - | - | 8361996, 2568911, 10503812
efflux of AM1AL-cyclosporine into bile | ATP [cytosol] + H2O [cytosol] + AM1AL (cyclosporine) [cytosol] → ADP [cytosol] + H+ [cytosol] + Pi [cytosol] + AM1AL (cyclosporine) [extracellular] | several | - | - | 1788988, 8361996, 8595701, 3276417
efflux of AM1AL (cyclosporine) into portal blood | AM1AL (cyclosporine) [cytosol] ⇌ AM1AL (cyclosporine) [extracellular] | several | - | - | 8849485, 1389941, 8361996, 8595701
AM1ALCSitr | AM1AL (cyclosporine) [cytosol] ⇌ AM1AL (cyclosporine) [endoplasmic reticulum] | several | - | - | -
demethylation of AM1c9 to AM1c4N9 in hepatocytes (alternative mechanism) | H+ + SAH + AM1c9 (cyclosporine) → SAM + AM1c4N9 (cyclosporine) | cytosol | - | - | 8595701, 8361996
efflux of AM1c4N9-cyclosporine into bile | ATP [cytosol] + H2O [cytosol] + AM1c4N9 (cyclosporine) [cytosol] → ADP [cytosol] + H+ [cytosol] + Pi [cytosol] + AM1c4N9 (cyclosporine) [extracellular] | several | - | - | 1788988, 8361996, 8595701, 3276417
oxidation of AM1c to AM1c9 in hepatocytes (alternative mechanism) | H+ + NADPH + O2 + AM1c (cyclosporine) → H2O + NADP+ + AM1c9 (cyclosporine) | endoplasmic reticulum | - | - | 8595701, 8361996
AM1C9CSitr | AM1c9 (cyclosporine) [endoplasmic reticulum] ⇌ AM1c9 (cyclosporine) [cytosol] | several | - | - | -
efflux of AM1c9-cyclosporine into bile | ATP [cytosol] + H2O [cytosol] + AM1c9 (cyclosporine) [cytosol] → ADP [cytosol] + H+ [cytosol] + Pi [cytosol] + AM1c9 (cyclosporine) [extracellular] | several | - | - | 8361996, 8595701, 3276417, 1788988
efflux of AM1c9-cyclosporine into hepatic vein | AM1c9 (cyclosporine) [cytosol] ⇌ AM1c9 (cyclosporine) [extracellular] | several | - | - | 8361996, 8595701, 3276417, 1788988
oxidation of cyclosporine to AM1c in hepatocytes | H+ + NADPH + O2 + cyclosporine → H2O + NADP+ + AM1c (cyclosporine) | endoplasmic reticulum | - | - | 8361996, 2568911, 10503812
glucuronidation of AM1c in hepatocytes | UDP-glucuronate + AM1c (cyclosporine) → H+ + UDP + AM1c-glucuronide (cyclosporine) | endoplasmic reticulum | - | - | 8361996
AM1CCSitr | AM1c (cyclosporine) [endoplasmic reticulum] ⇌ AM1c (cyclosporine) [cytosol] | several | - | - | -
efflux of AM1c-cyclosporine into bile | ATP [cytosol] + H2O [cytosol] + AM1c (cyclosporine) [cytosol] → ADP [cytosol] + H+ [cytosol] + Pi [cytosol] + AM1c (cyclosporine) [extracellular] | several | - | - | 8361996, 8595701, 3276417, 1788988
efflux of AM1c-cyclosporine into hepatic vein | AM1c (cyclosporine) [cytosol] ⇌ AM1c (cyclosporine) [extracellular] | several | - | - | 8361996, 8595701, 3276417, 1788988
oxidation of cyclosporine to AM1 in hepatocytes | H+ + NADPH + O2 + cyclosporine → H2O + NADP+ + AM1 (cyclosporine) | endoplasmic reticulum | 1.14.13.-, 1.14.14.1 | CYP3A5 or CYP3A4 | 8361996, 2568911, 10503812
AM1CSAitr | AM1 (cyclosporine) [endoplasmic reticulum] ⇌ AM1 (cyclosporine) [cytosol] | several | - | - | -
efflux of AM1 (cyclosporine) into portal blood | AM1 (cyclosporine) [cytosol] ⇌ AM1 (cyclosporine) [extracellular] | several | - | - | 8849485, 1389941, 8361996, 8595701
efflux of AM1-cyclosporine into bile | ATP [cytosol] + H2O [cytosol] + AM1 (cyclosporine) [cytosol] → ADP [cytosol] + H+ [cytosol] + Pi [cytosol] + AM1 (cyclosporine) [extracellular] | several | - | - | 8361996, 8595701, 3276417, 1788988
demethylation of AM9 to AM4N9 in hepatocytes | H+ + SAH + AM9 (cyclosporine) → SAM + AM4N9 (cyclosporine) | cytosol | - | - | 8361996, 2568911, 10503812
efflux of AM4N9-cyclosporine into hepatic vein | AM4N9 (cyclosporine) [cytosol] ⇌ AM4N9 (cyclosporine) [extracellular] | several | - | - | 8361996, 8595701, 3276417, 1788988
efflux of AM4N9-cyclosporine into bile | ATP [cytosol] + H2O [cytosol] + AM4N9 (cyclosporine) [cytosol] → ADP [cytosol] + H+ [cytosol] + Pi [cytosol] + AM4N9 (cyclosporine) [extracellular] | several | - | - | 8361996, 8595701, 3276417, 1788988
AM4N9CSitr | AM4N9 (cyclosporine) [endoplasmic reticulum] ⇌ AM4N9 (cyclosporine) [cytosol] | several | - | - | -
oxidation of AM4N to AM4N9 in hepatocytes | H+ + NADPH + O2 + AM4N (cyclosporine) → H2O + NADP+ + AM4N9 (cyclosporine) | endoplasmic reticulum | - | - | 8361996, 2568911, 10503812
demethylation of cyclosporine to AM4N in hepatocytes | H+ + SAH + cyclosporine → SAM + AM4N (cyclosporine) | cytosol | - | - | 8361996, 2568911, 10503812
efflux of AM4N-cyclosporine into bile | ATP [cytosol] + H2O [cytosol] + AM4N (cyclosporine) [cytosol] → ADP [cytosol] + H+ [cytosol] + Pi [cytosol] + AM4N (cyclosporine) [extracellular] | several | - | - | 8361996, 8595701, 3276417, 1788988
efflux of AM4N (cyclosporine) into portal blood | AM4N (cyclosporine) [cytosol] ⇌ AM4N (cyclosporine) [extracellular] | several | - | - | 8849485, 1389941, 8361996, 8595701
AM4NCSitr | AM4N (cyclosporine) [cytosol] ⇌ AM4N (cyclosporine) [endoplasmic reticulum] | several | - | - | -
oxidation of cyclosporine to AM9 in hepatocytes | H+ + NADPH + O2 + cyclosporine → H2O + NADP+ + AM9 (cyclosporine) | endoplasmic reticulum | 1.14.13.-, 1.14.14.1 | CYP3A5 or CYP3A4 | 8361996, 2568911, 10503812
AM9CSAitr | AM9 (cyclosporine) [endoplasmic reticulum] ⇌ AM9 (cyclosporine) [cytosol] | several | - | - | -
efflux of AM9-cyclosporine into bile | ATP [cytosol] + H2O [cytosol] + AM9 (cyclosporine) [cytosol] → ADP [cytosol] + H+ [cytosol] + Pi [cytosol] + AM9 (cyclosporine) [extracellular] | several | - | - | 8361996, 8595701, 3276417, 1788988
efflux of AM9 (cyclosporine) into portal blood | AM9 (cyclosporine) [cytosol] ⇌ AM9 (cyclosporine) [extracellular] | several | - | - | 8849485, 1389941, 8361996, 8595701
excretion of carboxy-gliclazide into bile | ATP [cytosol] + H2O [cytosol] + carboxy-gliclazide [cytosol] → ADP [cytosol] + H+ [cytosol] + Pi [cytosol] + carboxy-gliclazide [extracellular] | several | - | - | 1794262
excretion of carboxy-gliclazide into hepatic vein | carboxy-gliclazide [cytosol] ⇌ carboxy-gliclazide [extracellular] | several | - | - | 8825191
oxidation of methyl-hydroxy-gliclazide to carboxy-gliclazide in hepatocytes | O2 + Methyl-hydroxy-gliclazide → H+ + H2O + carboxy-gliclazide | endoplasmic reticulum | - | - | 18204476, 1794262, 17517049, 8825191, 3984386
CRGLZitr | carboxy-gliclazide [endoplasmic reticulum] ⇌ carboxy-gliclazide [cytosol] | several | - | - | -
uptake of cyclosporine by the enterocytes | cyclosporine [extracellular] ⇌ cyclosporine [cytosol] | several | - | - | 1540489
efflux of cyclosporine by P-gp from the enterocytes into lumen | ATP [cytosol] + H2O [cytosol] + cyclosporine [cytosol] → ADP [cytosol] + H+ [cytosol] + Pi [cytosol] + cyclosporine [extracellular] | several | 7.6.2.2 | ABCB1 | 20103563
CSAitr | cyclosporine [cytosol] ⇌ cyclosporine [endoplasmic reticulum] | several | - | - | -
excretion of dehydro-gliclazide into bile | ATP [cytosol] + H2O [cytosol] + dehydro-gliclazide [cytosol] → ADP [cytosol] + H+ [cytosol] + Pi [cytosol] + dehydro-gliclazide [extracellular] | several | - | - | 1794262
excretion of dehydro-gliclazide into hepatic vein | dehydro-gliclazide [cytosol] ⇌ dehydro-gliclazide [extracellular] | several | - | - | 8825191
dehydrogenation of gliclazide to dehydro-gliclazide in hepatocytes | NADP+ + Gliclazide → H+ + NADPH + dehydro-gliclazide | cytosol | - | - | 8825191
formation of epoxy derivative of tacrolimus in hepatocytes | 3 H+ + O2 + 3 SAH + Tacrolimus → 3 SAM + 31-O-Desmethyl,19-Hydroxy,37, 39-Epoxy-tacrolimus | endoplasmic reticulum | - | - | 12190331, 7536652, 17965516, 16501005
excretion of gliclazide into bile | ATP [cytosol] + H2O [cytosol] + Gliclazide [cytosol] → ADP [cytosol] + H+ [cytosol] + Pi [cytosol] + Gliclazide [extracellular] | several | - | - | 1794262
uptake of gliclazide into enterocytes | Gliclazide [extracellular] ⇌ Gliclazide [cytosol] | several | - | - | 18844675, 1794262
GLZitr | Gliclazide [cytosol] ⇌ Gliclazide [endoplasmic reticulum] | several | - | - | -
oxidation of gliclazide to methyl-hydroxy-gliclazide in hepatocytes | H+ + NADPH + O2 + Gliclazide → H2O + NADP+ + Methyl-hydroxy-gliclazide | endoplasmic reticulum | 1.14.13.-, 1.14.14.1 | CYP2C18 or CYP2C9 or CYP2C19 | 18204476, 1794262, 17517049, 8825191, 3984386
MHGLZitr | Methyl-hydroxy-gliclazide [endoplasmic reticulum] ⇌ Methyl-hydroxy-gliclazide [cytosol] | several | - | - | -
excretion of Methyl-hydroxy-gliclazide into bile | ATP [cytosol] + H2O [cytosol] + Methyl-hydroxy-gliclazide [cytosol] → ADP [cytosol] + H+ [cytosol] + Pi [cytosol] + Methyl-hydroxy-gliclazide [extracellular] | several | - | - | 1794262
excretion of Methyl-hydroxy-gliclazide into hepatic vein | Methyl-hydroxy-gliclazide [cytosol] ⇌ Methyl-hydroxy-gliclazide [extracellular] | several | - | - | 8825191
reconversion of open acid form to lactone form of lovastatin | ATP + lovastatin-hydroxyacid form → AMP + PPi + lovastatin lactone form | cytosol | - | - | 11560866, 7905377, 11950779
conversion of pro-durg lovastatin to active hydroxyacid form in hepatocytes | H2O + lovastatin lactone form → H+ + lovastatin-hydroxyacid form | cytosol | 3.1.1.2 | PON3 | 9929499, 15772423, 1929403
efflux of lovastatin acid by P-gp from the enterocytes into lumen | ATP [cytosol] + H2O [cytosol] + lovastatin-hydroxyacid form [cytosol] → ADP [cytosol] + H+ [cytosol] + Pi [cytosol] + lovastatin-hydroxyacid form [extracellular] | several | 7.6.2.2 | ABCB1 | 20103563
LVSTACIDitr | lovastatin-hydroxyacid form [cytosol] ⇌ lovastatin-hydroxyacid form [endoplasmic reticulum] | several | - | - | -
cytochrome P450 | H+ + NADPH + O2 + lovastatin-hydroxyacid form → H2O + NADP+ + 6'-beta-hydroxy-lovastatin-acid form | endoplasmic reticulum | 1.14.13.-, 1.14.14.1 | CYP3A5 or CYP2C8 or CYP3A4 | 15998357
cytochrome P450 | H+ + NADPH + O2 + lovastatin-hydroxyacid form → 2 H2O + NADP+ + 6'-exomethylene-lovastatin-acid form | endoplasmic reticulum | 1.14.13.-, 1.14.14.1 | CYP3A5 or CYP2C8 or CYP3A4 | 15998357
efflux of lovastatin lactone by P-gp from the enterocytes into lumen | ATP [cytosol] + H2O [cytosol] + lovastatin lactone form [cytosol] → ADP [cytosol] + H+ [cytosol] + Pi [cytosol] + lovastatin lactone form [extracellular] | several | 7.6.2.2 | ABCB1 | 20103563
uptake of lovastatin by enterocytes | lovastatin lactone form [extracellular] ⇌ lovastatin lactone form [cytosol] | several | - | - | 16714062
LVSTitr | lovastatin lactone form [cytosol] ⇌ lovastatin lactone form [endoplasmic reticulum] | several | - | - | -
oxidation of lovastatin to 3-hydroxy-lovastatin in hepatocytes | H+ + NADPH + O2 + lovastatin lactone form → H2O + NADP+ + 3''-hydroxy-lovastatin lactone form | endoplasmic reticulum | 1.14.13.-, 1.14.14.1 | CYP3A5 or CYP2C8 or CYP3A4 | 1929403, 15998357, 11029845
3HLVSTitr | 3''-hydroxy-lovastatin lactone form [endoplasmic reticulum] ⇌ 3''-hydroxy-lovastatin lactone form [cytosol] | several | - | - | -
oxidation of lovastatin to 6-beta-hydroxy-lovastatin in hepatocytes | H+ + NADPH + O2 + lovastatin lactone form → H2O + NADP+ + 6'-beta-hydroxy-lovastatin lactone form | endoplasmic reticulum | 1.14.13.-, 1.14.14.1 | CYP3A5 or CYP2C8 or CYP3A4 | 1929403, 15998357, 11029845
oxidation of lovastatin to 6-exomethylene-lovastatin in hepatocytes | H+ + NADPH + O2 + lovastatin lactone form → 2 H2O + NADP+ + 6'-exomethylene-lovastatin lactone form | endoplasmic reticulum | 1.14.13.-, 1.14.14.1 | CYP3A5 or CYP2C8 or CYP3A4 | 1929403, 15998357, 11029845
efflux of midazolam-glucuronide into hepatic vein | Midazolam-glucuronide [cytosol] ⇌ Midazolam-glucuronide [extracellular] | several | - | - | 18256203, 7199324
uptake of midazolam by enterocytes | Midazolam [extracellular] ⇌ Midazolam [cytosol] | several | - | - | 17498391
efflux of midazolam by P-gp from the enterocytes into lumen | ATP [cytosol] + H2O [cytosol] + Midazolam [cytosol] → ADP [cytosol] + H+ [cytosol] + Pi [cytosol] + Midazolam [extracellular] | several | 7.6.2.2 | ABCB1 | 12751631
MDZitr | Midazolam [cytosol] ⇌ Midazolam [endoplasmic reticulum] | several | - | - | -
MDZGLChr | UDP-glucuronate + Midazolam → UDP + Midazolam-glucuronide | endoplasmic reticulum | - | - | -
MDZGLCitr | Midazolam-glucuronide [endoplasmic reticulum] ⇌ Midazolam-glucuronide [cytosol] | several | - | - | -
uptake of tacrolimus by enterocytes | Tacrolimus [extracellular] ⇌ Tacrolimus [cytosol] | several | - | - | 12676880
efflux of tacrolimus into intestinal lumen by P-gp | ATP [cytosol] + H2O [cytosol] + Tacrolimus [cytosol] → ADP [cytosol] + H+ [cytosol] + Pi [cytosol] + Tacrolimus [extracellular] | several | - | ABCB1 | -
TACRitr | Tacrolimus [cytosol] ⇌ Tacrolimus [endoplasmic reticulum] | several | - | - | -